One subsystem of AGORA2 Acinetobacter pittii CIP 70 29, a genome-scale metabolic model of Acinetobacter pittii CIP 70 29, version 2.01: 29 reactions and 43 genes.

1. alcohol dehydrogenase (ethanol), EC 1.1.1.1, 1.1.1.71
   Ethanol + NAD+ <-> Acetaldehyde + H+ + NADH  (cytosol)
   Genes: (F928_RS08670 or F928_RS05520 or F928_RS08365 or WP_002119108.1 or F928_RS18560) or (F928_RS18560 or WP_002119108.1 or F928_RS08365 or F928_RS05520 or F928_RS08670)
   Rhea 25293; KEGG R00754; MetaNetX MNXR95725

2. Aldehyde Dehydrogenase (Acetaldehyde, NAD), EC 1.2.1.3, 1.2.1.5
   Acetaldehyde + H2O + NAD+ -> Acetate + 2 H+ + NADH  (cytosol)
   Genes: WP_002119354.1 or F928_RS15010 or F928_RS16305 or F928_RS06715 or F928_RS11985 or F928_RS08350 or F928_RS16105
   Rhea 25297; KEGG R00710; MetaNetX MNXR95749

3. Acetyl Coenzyme A Synthetase, EC 6.2.1.1
   Acetate + ATP + CoA -> Acetyl-CoA + AMP + Diphosphate  (cytosol)
   Genes: WP_005078636.1 or F928_RS17925
   Rhea 23179; KEGG R00235; MetaNetX MNXR95413

4. pyruvate dehydrogenase (dihydrolipoamide) reversible, EC 2.3.1.12
   S-Acetyldihydrolipoamide + CoA <-> Acetyl-CoA + dihydrolipoamide  (cytosol)
   Genes: F928_RS18010 or F928_RS13265
   MetaNetX MNXR55828

5. pyruvate dehydrogenase (dihydrolipoamide dehydrogenase), EC 1.8.1.4
   dihydrolipoamide + NAD+ -> H+ + lipoamide + NADH  (cytosol)
   Genes: F928_RS04375 or F928_RS05600 or F928_RS13260
   MetaNetX MNXR55548

6. Thiamin diphosphate carboxylase
   Acetaldehyde + Thiamine diphosphate <-> Hydroxy ethyl Thiamin diphosphate  (cytosol)
   Genes: F928_RS06725 or F928_RS06725
   MetaNetX MNXR73687

7. aldehyde dehydrogenase D glyceraldehyde NAD
   D-Glyceraldehyde + H2O + NAD+ -> D-glycerate + 2 H+ + NADH  (cytosol)
   Genes: F928_RS15010 or F928_RS16305 or WP_002119354.1 or F928_RS11985 or F928_RS08350 or F928_RS16105 or F928_RS06715

8. Enolase, EC 4.2.1.11
   D-Glycerate 2-phosphate <-> H2O + Phosphoenolpyruvate  (cytosol)
   Genes: 1217672.3.2884_3.peg
   Rhea 10167; KEGG R00658; MetaNetX MNXR97932

9. Pyruvate Kinase, EC 2.7.1.40
   ADP + H+ + Phosphoenolpyruvate -> ATP + Pyruvate  (cytosol)
   Rhea 18160; KEGG R00200; MetaNetX MNXR103371

10. L-Lactate Dehydrogenase, EC 1.1.1.27
   L-lactate + NAD+ <-> H+ + NADH + Pyruvate  (cytosol)
   Genes: F928_RS21450 or F928_RS21450
   Rhea 23447; KEGG R00703; MetaNetX MNXR101040

11. phosphoenolpyruvate synthase, EC 2.7.9.2
   ATP + H2O + Pyruvate -> AMP + 2 H+ + Phosphoenolpyruvate + phosphate  (cytosol)
   Genes: F928_RS08040 or WP_002117882.1 or WP_002119646.1
   MetaNetX MNXR4414

12. fructose-1-phosphate kinase, EC 2.7.1.56
   ATP + D-Fructose 1-phosphate -> ADP + D-Fructose 1,6-bisphosphate + H+  (cytosol)
   Genes: unknown gene and (F928_RS09155 or WP_005073931.1)
   MetaNetX MNXR2301

13. Fructose-Bisphosphate Aldolase, EC 4.1.2.13
   D-Fructose 1,6-bisphosphate <-> Dihydroxyacetone phosphate + Glyceraldehyde 3-phosphate  (cytosol)
   Genes: 1217672.3.312_5.peg
   Rhea 14732; KEGG R01068; MetaNetX MNXR99459

14. Triose-Phosphate Isomerase, EC 5.3.1.1
   Dihydroxyacetone phosphate <-> Glyceraldehyde 3-phosphate  (cytosol)
   Genes: 1217672.3.1576_45.peg
   KEGG R01015; MetaNetX MNXR104918

15. Glyceraldehyde-3-Phosphate Dehydrogenase, EC 1.2.1.12, 1.2.1.59
   Glyceraldehyde 3-phosphate + NAD+ + phosphate <-> 3-Phospho-D-glyceroyl phosphate + H+ + NADH  (cytosol)
   Genes: 1217672.3.1420_13.peg or 1217672.3.749_11.peg
   Rhea 10303; KEGG R01061; MetaNetX MNXR100040

16. Diphosphoglyceromutase, EC 5.4.2.4
   3-Phospho-D-glyceroyl phosphate <-> 2,3-bisphosphonato-D-glycerate(5-) + H+  (cytosol)
   Genes: F928_RS21465 or F928_RS11590
   MetaNetX MNXR97765

17. D-Glyceraldehyde-3-phosphate:NADP+ oxidoreductase(phosphorylating), EC 1.2.1.13, 1.2.1.59
   Glyceraldehyde 3-phosphate + NADP+ + phosphate <-> 3-Phospho-D-glyceroyl phosphate + H+ + NADPH  (cytosol)
   Genes: 1217672.3.1420_13.peg or 1217672.3.2302_15.peg
   MetaNetX MNXR50925

18. Phosphoglycerate Kinase, EC 2.7.2.3
   3-Phospho-D-glycerate + ATP <-> 3-Phospho-D-glyceroyl phosphate + ADP  (cytosol)
   Genes: 1217672.3.314_30.peg
   Rhea 14804; KEGG R01512; MetaNetX MNXR102538

19. Fructose-Bisphosphatase, EC 3.1.3.11
   D-Fructose 1,6-bisphosphate + H2O -> D-Fructose 6-phosphate + phosphate  (cytosol)
   Genes: 1217672.3.2241_8.peg
   MetaNetX MNXR99465

20. beta-D-Glucose 6-phosphate ketol-isomerase, EC 5.3.1.9
   beta-D-glucose 6-phosphate <-> D-Fructose 6-phosphate  (cytosol)
   Genes: WP_002120828.1 or F928_RS21470
   MetaNetX MNXR82946

21. Phosphofructokinase, EC 2.7.1.11
   ATP + D-Fructose 6-phosphate -> ADP + D-Fructose 1,6-bisphosphate + H+  (cytosol)
   MetaNetX MNXR102507

22. Glucose-6-Phosphate Isomerase, EC 5.3.1.9
   D-Glucose 6-phosphate <-> D-Fructose 6-phosphate  (cytosol)
   Genes: 1217672.3.1827_27.peg
   MetaNetX MNXR102535

23. aldose 1-epimerase (glucose), reversible, EC 5.1.3.3
   beta D-glucose <-> D-glucose  (cytosol)
   Genes: F928_RS12025
   MetaNetX MNXR93728

24. Hexokinase (D-Glucose:ATP), EC 2.7.1.1, 2.7.1.2
   ATP + D-glucose -> ADP + D-Glucose 6-phosphate + H+  (cytosol)
   Rhea 17828; KEGG R00299; MetaNetX MNXR100612

25. alpha-D-Glucose 6-phosphate ketol-isomerase, EC 5.3.1.9
   D-Glucose 6-phosphate <-> beta-D-glucose 6-phosphate  (cytosol)
   Genes: WP_002120828.1 or F928_RS21470
   MetaNetX MNXR69084

26. Phosphoglucomutase, EC 5.4.2.2, 5.4.2.5, 5.4.2.8
   D-Glucose 1-phosphate <-> D-Glucose 6-phosphate  (cytosol)
   KEGG R08639; MetaNetX MNXR102548

27. Phosphoenolpyruvate Carboxykinase (GTP), EC 4.1.1.32
   GTP + Oxaloacetate -> CO2 + GDP + Phosphoenolpyruvate  (cytosol)
   Genes: 1217672.3.2165_21.peg
   MetaNetX MNXR69652

28. Phosphofructokinase, EC 2.7.1.11
   ATP + D-Tagatose 6-phosphate -> ADP + H+ + D-Tagatose 1,6-biphosphate  (cytosol)
   Genes: ((F928_RS09155 or WP_005073931.1) and unknown gene) or WP_005075262.1
   MetaNetX MNXR4173

29. Phosphoglycerate Mutase, EC 5.4.2.1, 5.4.2.11, 5.4.2.12
   D-Glycerate 2-phosphate <-> 3-Phospho-D-glycerate  (cytosol)
   Genes: 1217672.3.1671_34.peg
   Rhea 15904; KEGG R01518; MetaNetX MNXR102547

Genes: WP_005078636.1, F928_RS17925, F928_RS08670, F928_RS05520, F928_RS08365, WP_002119108.1, F928_RS18560, WP_002119354.1, F928_RS15010, F928_RS16305, F928_RS06715, F928_RS11985, F928_RS08350, F928_RS16105, F928_RS21465, F928_RS11590, 1217672.3.2884_3.peg, 1217672.3.312_5.peg, 1217672.3.2241_8.peg, F928_RS09155, WP_005073931.1, WP_002120828.1, F928_RS21470, F928_RS12025, 1217672.3.1420_13.peg, 1217672.3.749_11.peg, 1217672.3.2302_15.peg, F928_RS21450, F928_RS18010, F928_RS13265, F928_RS04375, F928_RS05600, F928_RS13260, 1217672.3.2165_21.peg, WP_005075262.1, 1217672.3.1827_27.peg, 1217672.3.314_30.peg, 1217672.3.1671_34.peg, F928_RS08040, WP_002117882.1, WP_002119646.1, F928_RS06725, 1217672.3.1576_45.peg

Subsystem: Glycolysis/gluconeogenesis